Tyrosine metabolism in Bifidobacterium stercoris DSM 24849
Subsystem of AGORA 1.03 Bifidobacterium stercoris DSM 24849, a genome-scale metabolic model of Bifidobacterium stercoris DSM 24849. It holds 6 reactions and 10 genes.

1. 3, 4-Dihydroxyphenylethyleneglycol:NAD+ Oxidoreductase, EC 1.1.1.1
   3,4-Dihydroxymandelaldehyde + H+ + NADH <-> 3,4-Dihydroxyphenylethyleneglycol + NAD+  (cytosol)
   Genes: g.239977.CDS.1154

2. 3-Hydroxy-L-Tyrosine Carboxy-Lyase, EC 4.1.1.28
   L-dopa + H+ -> CO2 + dopaminium(1+)  (cytosol)
   Genes: g.239977.CDS.1802

3. Arogenate dehydrogenase (NAD+)
   L-Arogenate + NAD+ <-> CO2 + NADH + L-tyrosine  (cytosol)
   Genes: g.239977.CDS.335

4. Arogenate dehydrogenase (NADP+)
   L-Arogenate + NADP+ <-> CO2 + NADPH + L-tyrosine  (cytosol)
   Genes: g.239977.CDS.335

5. L-Tyrosine Carboxy-Lyase, EC 4.1.1.25, 4.1.1.28
   H+ + L-tyrosine -> CO2 + tyraminium  (cytosol)
   Genes: g.239977.CDS.1802

6. Tyrosine Transaminase, EC 2.6.1.1, 2.6.1.5, 2.6.1.57
   2-Oxoglutarate + L-tyrosine <-> 3-(4-hydroxyphenyl)pyruvate + L-glutamate(1-)  (cytosol)
   Genes: (g.239977.CDS.1893 or g.239977.CDS.1207 or g.239977.CDS.1882 or g.239977.CDS.1159 or g.239977.CDS.1270 or g.239977.CDS.371) or g.239977.CDS.1893 or (unknown gene and g.239977.CDS.517)